Path2Models BMID000000142011: Phenylpropanoid biosynthesis
Organism: Herbaspirillum seropedicae (strain SmR1)
5 reactions and 2 genes.
The model assigns no subsystems; reactions are grouped by the KEGG pathway of their KEGG reaction, so a group may be only a fragment of its pathway. Arrows are two-way because the pipeline did not curate directions.

1. Donor:hydrogen-peroxide oxidoreductase (MNXR15520_i), EC 1.11.1.21, 1.11.1.7
   4-hydroxycinnamyl alcohol <=> p-hydroxyphenyl lignin  (intracellular)
   Genes: Hsero_1242
   KEGG R04007

2. Donor:hydrogen-peroxide oxidoreductase (MNXR15083_i), EC 1.11.1.21, 1.11.1.7
   coniferol <=> guaiacyl lignin  (intracellular)
   Genes: Hsero_1242
   KEGG R02596

3. Donor:hydrogen-peroxide oxidoreductase (MNXR35951_i), EC 1.11.1.21, 1.11.1.7
   sinapyl alcohol <=> syringal lignin  (intracellular)
   Genes: Hsero_1242
   KEGG R03919

4. beta-D-Glucosyl-2-coumarinate glucohydrolase (MNXR942_i), EC 3.2.1.21
   H2O + cis-beta-D-glucosyl-2-hydroxycinnamate <=> cis-2-coumarate + D-glucopyranose  (intracellular)
   Genes: Hsero_4783
   KEGG R04998

5. R04999 (MNXR15869_i)
   H2O + coumarin <=> H(+) + cis-2-coumarate  (intracellular)
   KEGG R04999